Glyoxylate and dicarboxylate metabolism in Burkholderia cenocepacia (strain AU 1054)
Subsystem of Path2Models BMID000000141218, a genome-scale metabolic model of Burkholderia cenocepacia (strain AU 1054). It holds 38 reactions and 126 genes.
The model assigns no subsystems; reactions are grouped by the KEGG pathway of their KEGG reaction, so a group may be only a fragment of its pathway. Arrows are two-way because the pipeline did not curate directions.

reaction | equation | compartment | EC | gene rule | PMID
isocitrate hydro-lyase (cis-aconitate-forming) | H2O + cis-aconitate(3-) <=> isocitrate(3-) | intracellular | 4.2.1.3 | Bcen_3672 or Bcen_4439 or Bcen_5346 | -
isocitrate glyoxylate-lyase (succinate-forming) | isocitrate(3-) <=> succinate(2-) + glyoxylate | intracellular | 4.1.3.1 | Bcen_3921 or Bcen_6029 | -
acetyl-CoA:glyoxylate C-acetyltransferase (thioester-hydrolysing, carboxymethyl-forming) | H2O + acetyl-CoA(4-) + glyoxylate <=> H(+) + CoA + (S)-malate | intracellular | 2.3.3.9, 4.1.3.2 | Bcen_5190 or Bcen_6025 or MetaCyc_GHKX_6119_MONOMER or MetaCyc_GHKX_5267_MONOMER | -
(S)-malate:NAD+ oxidoreductase | H(+) + NADH(2-) + oxaloacetate <=> NAD(+) + (S)-malate | intracellular | 1.1.1.299, 1.1.1.37, 1.1.1.38 | Bcen_4435 or MetaCyc_GHKX_4509_MONOMER | -
D-Glycerate:NAD+ 2-oxidoreductase | H(+) + NADH(2-) + 3-hydroxypyruvate <=> D-glycerate + NAD(+) | intracellular | 1.1.1.26, 1.1.1.29, 1.1.1.79, 1.1.1.81 | Bcen_1211 or Bcen_2344 or Bcen_6449 | -
ATP:(R)-glycerate 3-phosphotransferase | H(+) + 3-phospho-D-glycerate + ADP <=> D-glycerate + ATP | intracellular | 2.7.1.31 | Bcen_6154 or MetaCyc_GHKX_6249_MONOMER | -
D-Glycerate:NADP+ 2-oxidoreductase | H(+) + 3-hydroxypyruvate + NADPH <=> D-glycerate + NADP(+) | intracellular | 1.1.1.79, 1.1.1.81, 1.1.1.92 | Bcen_2344 or Bcen_6449 or Bcen_1211 | -
(R)-Glycerate:NAD+ oxidoreductase | H(+) + NADH(2-) + 2-hydroxy-3-oxopropanoate <=> D-glycerate + NAD(+) | intracellular | 1.1.1.-, 1.1.1.60 | Bcen_6125 or Bcen_6199 or MetaCyc_GHKX_6220_MONOMER | -
(R)-Glycerate:NADP+ oxidoreductase | H(+) + 2-hydroxy-3-oxopropanoate + NADPH <=> D-glycerate + NADP(+) | intracellular | 1.1.1.60 | Bcen_6125 or Bcen_6199 or MetaCyc_GHKX_6220_MONOMER or MetaCyc_GHKX_6219_MONOMER or MetaCyc_GHKX_6296_MONOMER | -
glycolate:NADP+ oxidoreductase | H(+) + NADPH + glyoxylate <=> glycolate + NADP(+) | intracellular | 1.1.1.26, 1.1.1.79 | Bcen_2344 or Bcen_6449 or Bcen_0248 or Bcen_0249 or Bcen_0250 or Bcen_1211 or Bcen_3333 | -
Glycolate:oxygen 2-oxidoreductase | hydrogen peroxide + glyoxylate <=> glycolate + dioxygen | intracellular | 1.1.3.-, 1.1.3.15 | Bcen_0248 or Bcen_0249 or Bcen_0250 or Bcen_3333 or Bcen_1211 or Bcen_2344 or Bcen_6449 | -
2-Phosphoglycolate phosphohydrolase | H2O + 2-phosphonatoglycolate(3-) <=> glycolate + phosphate | intracellular | 3.1.3.18 | Bcen_0558 or Bcen_0633 or Bcen_2570 or Bcen_3487 or Bcen_3605 or MetaCyc_GHKX_574_MONOMER or MetaCyc_GHKX_2624_MONOMER | -
Glycolate:NAD+ oxidoreductase | H(+) + NADH(2-) + glyoxylate <=> glycolate + NAD(+) | intracellular | 1.1.1.26, 1.1.1.29, 1.1.1.79 | Bcen_1211 or Bcen_0248 or Bcen_0249 or Bcen_0250 or Bcen_2344 or Bcen_3333 or Bcen_6449 | -
glycolate:acceptor 2-oxidoreductase | AH2 + glyoxylate <=> glycolate + an oxidized electron acceptor | intracellular | 1.1.99.14 | Bcen_0248 or Bcen_0249 or Bcen_0250 or Bcen_1211 or Bcen_2344 or Bcen_3333 or Bcen_6449 or MetaCyc_GHKX_254_MONOMER | -
Formate:NAD+ oxidoreductase | formate + NAD(+) <=> NADH(2-) + CO(2) | intracellular | 1.2.1.2 | Bcen_0551 or Bcen_0552 or Bcen_0554 or Bcen_1398 or Bcen_4380 or Bcen_4381 or Bcen_4382 or Bcen_4383 or MetaCyc_GHKX_4454_MONOMER or MetaCyc_GHKX_4455_MONOMER or MetaCyc_GHKX_567_MONOMER or MetaCyc_GHKX_1442_MONOMER or MetaCyc_GHKX_3864_MONOMER or MetaCyc_GHKX_4456_MONOMER | -
Oxalate carboxy-lyase | H(+) + oxalate(2-) <=> CO(2) + formate | intracellular | 4.1.1.2 | Bcen_3780 or MetaCyc_GHKX_3855_MONOMER | -
glyoxylate carboxy-lyase (dimerizing; tartronate-semialdehyde-forming) | H(+) + 2 glyoxylate <=> CO(2) + 2-hydroxy-3-oxopropanoate | intracellular | 4.1.1.47 | Bcen_6201 or MetaCyc_GHKX_6298_MONOMER | -
hydroxypyruvate aldose-ketose-isomerase | 3-hydroxypyruvate <=> 2-hydroxy-3-oxopropanoate | intracellular | 5.3.1.22 | Bcen_3208 or Bcen_6200 or MetaCyc_GHKX_6297_MONOMER or MetaCyc_GHKX_3282_MONOMER | -
glycine synthase | glycine + (6S)-5,6,7,8-tetrahydrofolate + NAD(+) <=> NADH(2-) + CO(2) + NH4(+) + (6R)-5,10-methylenetetrahydrofolate | intracellular | 1.4.4.2, 1.8.1.4, 2.1.2.10 | Bcen_2910 or Bcen_2909 or MetaCyc_GHKX_6028_MONOMER | -
Formate:ferricytochrome-b1 oxidoreductase | H(+) + CO(2) + ferrocytochrome b1 <=> formate + ferricytochrome b1 | intracellular | 1.2.2.1 | MetaCyc_GHKX_4454_MONOMER or MetaCyc_GHKX_4455_MONOMER or MetaCyc_GHKX_567_MONOMER or MetaCyc_GHKX_1433_MONOMER | -
N-Formyl-L-glutamate amidohydrolase | formate + L-glutamate <=> N-formyl-L-glutamate(2-) + H2O | intracellular | 3.5.1.68 | Bcen_5911 or MetaCyc_GHKX_5995_MONOMER | -
N-Formyl-L-kynurenine amidohydrolase | H(+) + L-kynurenine zwitterion + formate <=> N-formyl-L-kynurenine zwitterion + H2O | intracellular | 3.5.1.9 | Bcen_1966 | -
Formamide amidohydrolase | formamide + H2O <=> NH4(+) + formate | intracellular | 3.5.1.49 | Bcen_3737 or MetaCyc_GHKX_3812_MONOMER | -
10-Formyltetrahydrofolate amidohydrolase | H2O + 10-formyltetrahydrofolate(2-) <=> H(+) + formate + (6S)-5,6,7,8-tetrahydrofolate | intracellular | 3.5.1.10 | Bcen_2167 or Bcen_3294 or MetaCyc_GHKX_3368_MONOMER or MetaCyc_GHKX_2213_MONOMER | -
5,10-Methylenetetrahydrofolate:glycine hydroxymethyltransferase | (6R)-5,10-methylenetetrahydrofolate + H2O + glycine <=> L-serine + (6S)-5,6,7,8-tetrahydrofolate | intracellular | 2.1.2.1 | Bcen_0323 or Bcen_3283 or Bcen_2909 or MetaCyc_GHKX_3357_MONOMER or MetaCyc_GHKX_330_MONOMER | -
L-Serine:glyoxylate aminotransferase | L-serine + glyoxylate <=> glycine + 3-hydroxypyruvate | intracellular | 2.6.1.45 | Bcen_0323 or Bcen_3283 | -
L-Glutamate:ammonia ligase (ADP-forming) | H(+) + L-glutamine zwitterion + ADP + phosphate <=> NH4(+) + ATP + L-glutamate | intracellular | 6.3.1.2 | Bcen_2380 or Bcen_3465 or Bcen_5549 or Bcen_5914 or Bcen_5928 or Bcen_3428 or MetaCyc_GHKX_3540_MONOMER or MetaCyc_GHKX_5626_MONOMER or MetaCyc_GHKX_5998_MONOMER or MetaCyc_GHKX_6013_MONOMER or MetaCyc_GHKX_2427_MONOMER | -
L-glutamate:ferredoxin oxidoreductase (transaminating) | 2 H(+) + 2 reduced ferredoxin + 2-oxoglutarate + L-glutamine zwitterion <=> 2 oxidized ferredoxin + 2 L-glutamate | intracellular | 1.4.7.1 | Bcen_2705 or MetaCyc_GHKX_2761_MONOMER | -
meso-tartrate:NAD+ oxidoreductase | H(+) + NADH(2-) + 2-hydroxy-3-oxosuccinate(2-) <=> (2R,3S)-tartrate + NAD(+) | intracellular | 1.1.1.93, 1.3.1.7 | Bcen_4654 or Bcen_5152 or Bcen_5538 or MetaCyc_GHKX_5615_MONOMER or MetaCyc_GHKX_4729_MONOMER or MetaCyc_GHKX_5229_MONOMER | -
R06180 | H(+) + NADH(2-) + 2-hydroxy-3-oxosuccinate(2-) <=> NAD(+) + L-tartrate | intracellular | 1.1.1.93 | Bcen_4654 or Bcen_5152 or Bcen_5538 or MetaCyc_GHKX_5615_MONOMER or MetaCyc_GHKX_4729_MONOMER or MetaCyc_GHKX_5229_MONOMER | -
hydrogen-peroxide:hydrogen-peroxide oxidoreductase | 2 H2O + dioxygen <=> 2 hydrogen peroxide | intracellular | 1.11.1.21, 1.11.1.6 | Bcen_0061 or Bcen_1348 or Bcen_4468 or Bcen_4987 or MetaCyc_GHKX_3243_MONOMER or MetaCyc_GHKX_4542_MONOMER or MetaCyc_GHKX_248_MONOMER or MetaCyc_GHKX_1383_MONOMER or MetaCyc_GHKX_1613_MONOMER | -
D-Ribulose 1,5-bisphosphate oxygenase | 2 H(+) + 3-phospho-D-glycerate + 2-phosphonatoglycolate(3-) <=> D-ribulose 1,5-bisphosphate(4-) + dioxygen | intracellular | 4.1.1.-, 4.1.1.39 | Bcen_2831 or Bcen_4491 or Bcen_5485 or Bcen_5840 | -
(R)-3-Hydroxybutanoyl-CoA:NADP+ oxidoreductase | H(+) + acetoacetyl-CoA(4-) + NADPH <=> (R)-3-hydroxybutanoyl-CoA(4-) + NADP(+) | intracellular | 1.1.1.36 | Bcen_2157 or Bcen_6290 | -
(3R)-3-Hydroxybutanoyl-CoA hydro-lyase | H2O + crotonoyl-CoA(4-) <=> (R)-3-hydroxybutanoyl-CoA(4-) | intracellular | 1.1.1.36, 4.2.1.55 | MetaCyc_GHKX_2615_MONOMER | -
4-hydroxy-2-oxoglutarate glyoxylate-lyase (pyruvate-forming) | pyruvate + glyoxylate <=> 4-hydroxy-2-oxoglutarate(2-) | intracellular | 4.1.1.3, 4.1.2.14, 4.1.3.16 | Bcen_0178 | -
citrate hydro-lyase (cis-aconitate-forming) | H2O + cis-aconitate(3-) <=> citrate | intracellular | 4.2.1.3, 4.2.1.4 | Bcen_3672 or Bcen_4439 or Bcen_5346 or MetaCyc_GHKX_3747_MONOMER or MetaCyc_GHKX_4513_MONOMER or MetaCyc_GHKX_5423_MONOMER | -
acetyl-CoA:oxaloacetate C-acetyltransferase (thioester-hydrolysing) | H2O + acetyl-CoA(4-) + oxaloacetate <=> H(+) + CoA + citrate | intracellular | 2.3.3.1, 2.3.3.3, 4.1.3.7 | Bcen_1922 or Bcen_4428 or Bcen_4951 or Bcen_4436 or Bcen_5807 or MetaCyc_GHKX_5028_MONOMER or MetaCyc_GHKX_1967_MONOMER or MetaCyc_GHKX_4502_MONOMER | -
Acetyl-CoA:acetyl-CoA C-acetyltransferase | CoA + acetoacetyl-CoA(4-) <=> 2 acetyl-CoA(4-) | intracellular | 2.3.1.16, 2.3.1.9 | Bcen_1553 or Bcen_1599 or Bcen_2158 or Bcen_2563 or Bcen_2998 or Bcen_6175 or Bcen_6289 | -

Genes: Bcen_3672, Bcen_4439, Bcen_5346, MetaCyc_GHKX_3747_MONOMER, MetaCyc_GHKX_4513_MONOMER, MetaCyc_GHKX_5423_MONOMER, Bcen_1922, Bcen_4428, Bcen_4951, Bcen_4436, Bcen_5807, MetaCyc_GHKX_5028_MONOMER, MetaCyc_GHKX_1967_MONOMER, MetaCyc_GHKX_4502_MONOMER, Bcen_4435, MetaCyc_GHKX_4509_MONOMER, Bcen_1553, Bcen_1599, Bcen_2158, Bcen_2563, Bcen_2998, Bcen_6175, Bcen_6289, Bcen_2380, Bcen_3465, Bcen_5549, Bcen_5914, Bcen_5928, Bcen_3428, MetaCyc_GHKX_3540_MONOMER, MetaCyc_GHKX_5626_MONOMER, MetaCyc_GHKX_5998_MONOMER, MetaCyc_GHKX_6013_MONOMER, MetaCyc_GHKX_2427_MONOMER, Bcen_6154, MetaCyc_GHKX_6249_MONOMER, Bcen_1211, Bcen_2344, Bcen_6449, Bcen_0323, Bcen_3283, Bcen_2909, MetaCyc_GHKX_3357_MONOMER, MetaCyc_GHKX_330_MONOMER, Bcen_5911, MetaCyc_GHKX_5995_MONOMER, Bcen_1966, Bcen_5190, Bcen_6025, MetaCyc_GHKX_6119_MONOMER, MetaCyc_GHKX_5267_MONOMER, Bcen_3208, Bcen_6200, MetaCyc_GHKX_6297_MONOMER, MetaCyc_GHKX_3282_MONOMER, Bcen_0178, Bcen_3921, Bcen_6029, Bcen_3737, MetaCyc_GHKX_3812_MONOMER, Bcen_2167, Bcen_3294, MetaCyc_GHKX_3368_MONOMER, MetaCyc_GHKX_2213_MONOMER, Bcen_0248, Bcen_0249, Bcen_0250, Bcen_3333, Bcen_3780, MetaCyc_GHKX_3855_MONOMER, Bcen_0551, Bcen_0552, Bcen_0554, Bcen_1398, Bcen_4380, Bcen_4381, Bcen_4382, Bcen_4383, MetaCyc_GHKX_4454_MONOMER, MetaCyc_GHKX_4455_MONOMER, MetaCyc_GHKX_567_MONOMER, MetaCyc_GHKX_1442_MONOMER, MetaCyc_GHKX_3864_MONOMER, MetaCyc_GHKX_4456_MONOMER, Bcen_6125, Bcen_6199, MetaCyc_GHKX_6220_MONOMER, MetaCyc_GHKX_6219_MONOMER, MetaCyc_GHKX_6296_MONOMER, Bcen_6201, MetaCyc_GHKX_6298_MONOMER, Bcen_4654, Bcen_5152, Bcen_5538, MetaCyc_GHKX_5615_MONOMER, MetaCyc_GHKX_4729_MONOMER, MetaCyc_GHKX_5229_MONOMER, Bcen_0558, Bcen_0633, Bcen_2570, Bcen_3487, Bcen_3605, MetaCyc_GHKX_574_MONOMER, MetaCyc_GHKX_2624_MONOMER, Bcen_2157, Bcen_6290, Bcen_2910, MetaCyc_GHKX_6028_MONOMER, Bcen_0061, Bcen_1348, Bcen_4468, Bcen_4987, MetaCyc_GHKX_3243_MONOMER, MetaCyc_GHKX_4542_MONOMER, MetaCyc_GHKX_248_MONOMER, MetaCyc_GHKX_1383_MONOMER, MetaCyc_GHKX_1613_MONOMER, Bcen_2705, MetaCyc_GHKX_2761_MONOMER, Bcen_2831, Bcen_4491, Bcen_5485, Bcen_5840, MetaCyc_GHKX_254_MONOMER, MetaCyc_GHKX_2615_MONOMER, MetaCyc_GHKX_1433_MONOMER